Fatty acid elongation in Thermoanaerobacter sp. (strain X513)
Subsystem of Path2Models BMID000000141721, a genome-scale metabolic model of Thermoanaerobacter sp. (strain X513). It holds 1 reaction and 1 gene.
The model assigns no subsystems; reactions are grouped by the KEGG pathway of their KEGG reaction, so a group may be only a fragment of its pathway. Arrows are two-way because the pipeline did not curate directions.

reaction | equation | compartment | EC | gene rule | PMID
Palmitoyl-CoA hydrolase | H2O + palmitoyl-CoA <-> H(+) + palmitate + CoA | intracellular | 3.1.2.2, 3.1.2.22 | Thet_1852 | -